Burkholderia_xenovorans_LB400_SEED_model (yw595/SEED): Reactions with no subsystem (part 6 of 8)
Organism: Paraburkholderia xenovorans LB400
742 reactions and 749 genes.

- H2O [cytosol] + ATP [cytosol] + Cys-Gly [extracellular] => ADP [cytosol] + Phosphate [cytosol] + H+ [cytosol] + Cys-Gly [cytosol]. Dipeptide transport via ABC system (cgly) (EC 3.6.3.23, 3.A.1.5.-), encoded by (peg.1923) or (peg.1924) or (peg.1925) or (peg.1926) or (peg.1927) or (peg.1928) or (peg.4050) or (peg.4402) or (peg.4403) or (peg.5025) or (peg.7153) or (peg.8444) or (peg.8445) or (peg.8446) or (peg.8447) or (peg.8448).
- Arsenate [cytosol] => Arsenate [extracellular]. Arsenate transporter, encoded by peg.3046.
- NAD + Tartrate <=> NADH + H+ + Oxaloglycolate in the cytosol. tartrate dehydrogenase (EC 1.1.1.93), encoded by (peg.1586) or (peg.2230) or (peg.4259) or (peg.8268).
- NAD + meso-Tartrate <=> NADH + H+ + Oxaloglycolate in the cytosol. meso-Tartaric acid:NAD+ oxidoreductase (EC 1.1.1.93), encoded by (peg.1586) or (peg.2230) or (peg.4259) or (peg.8268).
- ATP + CoA + H+ + fa3 => PPi + AMP + fa3coa in the cytosol. FACOAL150(ISO) (EC 6.2.1.3), encoded by (peg.2054) or (peg.2058) or (peg.2227) or (peg.2732) or (peg.2737) or (peg.2738) or (peg.2747) or (peg.3345) or (peg.3502) or (peg.3525) or (peg.3610) or (peg.3697) or (peg.4291) or (peg.4296) or (peg.4322) or (peg.469) or (peg.5111) or (peg.553) or (peg.5983 and peg.5984) or (peg.6139) or (peg.6157) or (peg.6169) or (peg.6412) or (peg.7651) or (peg.8058) or (peg.8092) or (peg.8107) or (peg.8143) or (peg.8394) or (peg.924) or (peg.964).
- H2O + DKDI => H+ + DKH in the cytosol. rxn03931 (EC 3.7.1.-), encoded by peg.5823.
- H+ [extracellular] + Thymidine [extracellular] <=> H+ [cytosol] + Thymidine [cytosol]. Thymidine ion-coupled transport, encoded by peg.8431.
- Isopentenyldiphosphate + Farnesyldiphosphate => PPi + Geranylgeranyl diphosphate in the cytosol. trans,trans-Farnesyl-diphosphate:isopentenyl-diphosphate (EC 2.5.1.29), encoded by peg.377.
- 2 Geranylgeranyl diphosphate => PPi + Prephytoene diphosphate in the cytosol. Geranylgeranyl-diphosphate:geranylgeranyl-diphosphate (EC 2.5.1.32), encoded by (peg.2394) or (peg.4003) or (peg.4013).
- Prephytoene diphosphate => PPi + Phytoene in the cytosol. prephytoene diphosphate:geranylgeranyl-diphosphate (EC 2.5.1.32), encoded by (peg.2394) or (peg.4003) or (peg.4013).
- Prephytoene diphosphate => PPi + 15-cis-Phytoene in the cytosol. prephytoene diphosphate:geranylgeranyl-diphosphate (EC 2.5.1.32), encoded by (peg.2394) or (peg.4003) or (peg.4013).
- Isopentenyldiphosphate + Geranylgeranyl diphosphate => PPi + pendp in the cytosol. GGTT (EC 2.5.1.81), encoded by peg.377.
- Isopentenyldiphosphate + pendp => PPi + all-trans-Hexaprenyl diphosphate in the cytosol. PPTT (EC 2.5.1.33), encoded by peg.377.
- Isopentenyldiphosphate + all-trans-Hexaprenyl diphosphate => PPi + all-trans-Heptaprenyl diphosphate in the cytosol. trans-hexaprenyltranstransferase (EC 2.5.1.30), encoded by peg.377.
- Isopentenyldiphosphate + all-trans-Heptaprenyl diphosphate => PPi + Farnesylfarnesylgeraniol in the cytosol. rxn12008 (EC 2.5.1.-), encoded by peg.377.
- AMP + H+ + Triphosphate <=> ADP + PPi in the cytosol. adenylate kinase (Inorganic triphosphate) (EC 2.7.4.3), encoded by peg.5098.
- K+ [extracellular] <=> K+ [cytosol]. Potassium uptake (EC 1.A.1.-.-), encoded by (peg.1286) or (peg.6058).
- H2O [cytosol] + ATP [cytosol] + ethanesulfonate [extracellular] => ADP [cytosol] + Phosphate [cytosol] + H+ [cytosol] + ethanesulfonate [cytosol]. ethanesulfonate transport via ABC system, encoded by (peg.2528 and peg.2532) or (peg.2528 and peg.4370) or (peg.2528 and peg.4463) or (peg.2528 and peg.7941) or (peg.2528 and peg.920) or (peg.2532 and peg.2533) or (peg.2532 and peg.2534) or (peg.2532 and peg.2535) or (peg.2532 and peg.3396) or (peg.2532 and peg.4366) or (peg.2532 and peg.4367) or (peg.2532 and peg.4368) or (peg.2532 and peg.4464) or (peg.2532 and peg.4465) or (peg.2532 and peg.4466) or (peg.2532 and peg.4481) or (peg.2532 and peg.6487 and peg.6488) or (peg.2532 and peg.7942) or (peg.2532 and peg.7943) or (peg.2532 and peg.918) or (peg.2532 and peg.919) or (peg.2533 and peg.4370) or (peg.2533 and peg.4463) or (peg.2533 and peg.7941) or (peg.2533 and peg.920) or (peg.2534 and peg.4370) or (peg.2534 and peg.4463) or (peg.2534 and peg.7941) or (peg.2534 and peg.920) or (peg.2535 and peg.4370) or (peg.2535 and peg.4463) or (peg.2535 and peg.7941) or (peg.2535 and peg.920) or (peg.3396 and peg.4370) or (peg.3396 and peg.4463) or (peg.3396 and peg.7941) or (peg.3396 and peg.920) or (peg.4366 and peg.4370) or (peg.4366 and peg.4463) or (peg.4366 and peg.7941) or (peg.4366 and peg.920) or (peg.4367 and peg.4370) or (peg.4367 and peg.4463) or (peg.4367 and peg.7941) or (peg.4367 and peg.920) or (peg.4368 and peg.4370) or (peg.4368 and peg.4463) or (peg.4368 and peg.7941) or (peg.4368 and peg.920) or (peg.4370 and peg.4464) or (peg.4370 and peg.4465) or (peg.4370 and peg.4466) or (peg.4370 and peg.4481) or (peg.4370 and peg.6487 and peg.6488) or (peg.4370 and peg.7942) or (peg.4370 and peg.7943) or (peg.4370 and peg.918) or (peg.4370 and peg.919) or (peg.4463 and peg.4464) or (peg.4463 and peg.4465) or (peg.4463 and peg.4466) or (peg.4463 and peg.4481) or (peg.4463 and peg.6487 and peg.6488) or (peg.4463 and peg.7942) or (peg.4463 and peg.7943) or (peg.4463 and peg.918) or (peg.4463 and peg.919) or (peg.4464 and peg.7941) or (peg.4464 and peg.920) or (peg.4465 and peg.7941) or (peg.4465 and peg.920) or (peg.4466 and peg.7941) or (peg.4466 and peg.920) or (peg.4481 and peg.7941) or (peg.4481 and peg.920) or (peg.6487 and peg.6488 and peg.7941) or (peg.6487 and peg.6488 and peg.920) or (peg.7941 and peg.7942) or (peg.7941 and peg.7943) or (peg.7941 and peg.918) or (peg.7941 and peg.919) or (peg.7942 and peg.920) or (peg.7943 and peg.920) or (peg.918 and peg.920) or (peg.919 and peg.920).
- O2 + FMNH2 + ethanesulfonate => H2O + FMN + Acetaldehyde + Sulfite in the cytosol. FMNH2-dependent monooxygenase (ethanesulfonate), encoded by (peg.1643) or (peg.6489) or (peg.922).
- H+ + H2CO3 <=> H2O + CO2 in the cytosol. Carbonic acid hydro-lyase (EC 4.2.1.1), encoded by (peg.1360) or (peg.1361) or (peg.51) or (peg.7149).
- H2O + dUMP => Phosphate + H+ + Deoxyuridine in the cytosol. 5'-nucleotidase (dUMP) (EC 3.1.3.5), encoded by (peg.2341) or (peg.7358).
- H+ [extracellular] + Deoxyuridine [extracellular] <=> H+ [cytosol] + Deoxyuridine [cytosol]. deoxyuridine transport in via proton symport, encoded by peg.8431.
- H2O [cytosol] + ATP [cytosol] + ala-L-glu-L [extracellular] => ADP [cytosol] + Phosphate [cytosol] + H+ [cytosol] + ala-L-glu-L [cytosol]. Dipeptide transport via ABC system (ala-glu) (EC 3.A.1.5.-), encoded by (peg.1923) or (peg.1924) or (peg.1925) or (peg.1926) or (peg.1927) or (peg.1928) or (peg.4050) or (peg.4402) or (peg.4403) or (peg.5025) or (peg.7153) or (peg.8444) or (peg.8445) or (peg.8446) or (peg.8447) or (peg.8448).
- H2O [cytosol] + ATP [cytosol] + Gly-Gln [extracellular] => ADP [cytosol] + Phosphate [cytosol] + H+ [cytosol] + Gly-Gln [cytosol]. Dipeptide transport via ABC system (gly-gln) (EC 3.6.3.23, 3.A.1.5.-), encoded by (peg.1923) or (peg.1924) or (peg.1925) or (peg.1926) or (peg.1927) or (peg.1928) or (peg.4050) or (peg.4402) or (peg.4403) or (peg.5025) or (peg.7153) or (peg.8444) or (peg.8445) or (peg.8446) or (peg.8447) or (peg.8448).
- H2O [cytosol] + ATP [cytosol] + L-Methionine [extracellular] => ADP [cytosol] + Phosphate [cytosol] + L-Methionine [cytosol] + H+ [cytosol]. L-Methionine ABC transport (EC 3.6.3.22), encoded by (peg.1652 and peg.2374 and peg.4872) or (peg.1652 and peg.2374 and peg.8544) or (peg.1652 and peg.4872 and peg.4873) or (peg.1652 and peg.4872 and peg.693) or (peg.1652 and peg.4872 and peg.7183) or (peg.1652 and peg.4872 and peg.8543) or (peg.1652 and peg.4873 and peg.8544) or (peg.1652 and peg.693 and peg.8544) or (peg.1652 and peg.7183 and peg.8544) or (peg.1652 and peg.8543 and peg.8544) or (peg.1662 and peg.2374 and peg.4872) or (peg.1662 and peg.2374 and peg.8544) or (peg.1662 and peg.4872 and peg.4873) or (peg.1662 and peg.4872 and peg.693) or (peg.1662 and peg.4872 and peg.7183) or (peg.1662 and peg.4872 and peg.8543) or (peg.1662 and peg.4873 and peg.8544) or (peg.1662 and peg.693 and peg.8544) or (peg.1662 and peg.7183 and peg.8544) or (peg.1662 and peg.8543 and peg.8544) or (peg.2374 and peg.3176 and peg.4872) or (peg.2374 and peg.3176 and peg.8544) or (peg.2374 and peg.4443 and peg.4872) or (peg.2374 and peg.4443 and peg.8544) or (peg.2374 and peg.4455 and peg.4872) or (peg.2374 and peg.4455 and peg.8544) or (peg.2374 and peg.4871 and peg.4872) or (peg.2374 and peg.4871 and peg.8544) or (peg.2374 and peg.4872 and peg.7251) or (peg.2374 and peg.4872 and peg.8542) or (peg.2374 and peg.7251 and peg.8544) or (peg.2374 and peg.8542 and peg.8544) or (peg.3176 and peg.4872 and peg.4873) or (peg.3176 and peg.4872 and peg.693) or (peg.3176 and peg.4872 and peg.7183) or (peg.3176 and peg.4872 and peg.8543) or (peg.3176 and peg.4873 and peg.8544) or (peg.3176 and peg.693 and peg.8544) or (peg.3176 and peg.7183 and peg.8544) or (peg.3176 and peg.8543 and peg.8544) or (peg.4443 and peg.4872 and peg.4873) or (peg.4443 and peg.4872 and peg.693) or (peg.4443 and peg.4872 and peg.7183) or (peg.4443 and peg.4872 and peg.8543) or (peg.4443 and peg.4873 and peg.8544) or (peg.4443 and peg.693 and peg.8544) or (peg.4443 and peg.7183 and peg.8544) or (peg.4443 and peg.8543 and peg.8544) or (peg.4455 and peg.4872 and peg.4873) or (peg.4455 and peg.4872 and peg.693) or (peg.4455 and peg.4872 and peg.7183) or (peg.4455 and peg.4872 and peg.8543) or (peg.4455 and peg.4873 and peg.8544) or (peg.4455 and peg.693 and peg.8544) or (peg.4455 and peg.7183 and peg.8544) or (peg.4455 and peg.8543 and peg.8544) or (peg.4871 and peg.4872 and peg.4873) or (peg.4871 and peg.4872 and peg.693) or (peg.4871 and peg.4872 and peg.7183) or (peg.4871 and peg.4872 and peg.8543) or (peg.4871 and peg.4873 and peg.8544) or (peg.4871 and peg.693 and peg.8544) or (peg.4871 and peg.7183 and peg.8544) or (peg.4871 and peg.8543 and peg.8544) or (peg.4872 and peg.4873 and peg.7251) or (peg.4872 and peg.4873 and peg.8542) or (peg.4872 and peg.693 and peg.7251) or (peg.4872 and peg.693 and peg.8542) or (peg.4872 and peg.7183 and peg.7251) or (peg.4872 and peg.7183 and peg.8542) or (peg.4872 and peg.7251 and peg.8543) or (peg.4872 and peg.8542 and peg.8543) or (peg.4873 and peg.7251 and peg.8544) or (peg.4873 and peg.8542 and peg.8544) or (peg.693 and peg.7251 and peg.8544) or (peg.693 and peg.8542 and peg.8544) or (peg.7183 and peg.7251 and peg.8544) or (peg.7183 and peg.8542 and peg.8544) or (peg.7251 and peg.8543 and peg.8544) or (peg.8542 and peg.8543 and peg.8544).
- H2O [cytosol] + ATP [cytosol] + Nitrate [extracellular] => ADP [cytosol] + Phosphate [cytosol] + H+ [cytosol] + Nitrate [cytosol]. Nitrate-ABC transport (EC 3.6.3.26, 7.3.2.e), encoded by (peg.2526) or (peg.3313) or (peg.3340) or (peg.3343) or (peg.4441) or (peg.4479) or (peg.4597) or (peg.6718).
- H2O [cytosol] + ATP [cytosol] + gly-asn-L [extracellular] => ADP [cytosol] + Phosphate [cytosol] + H+ [cytosol] + gly-asn-L [cytosol]. Dipeptide transport via ABC system (gly-asn) (EC 3.A.1.5.-), encoded by (peg.1923) or (peg.1924) or (peg.1925) or (peg.1926) or (peg.1927) or (peg.1928) or (peg.4050) or (peg.4402) or (peg.4403) or (peg.5025) or (peg.7153) or (peg.8444) or (peg.8445) or (peg.8446) or (peg.8447) or (peg.8448).
- NAD + (S)-Hydroxydecanoyl-CoA <=> NADH + H+ + 3-Oxodecanoyl-CoA in the cytosol. (S)-Hydroxydecanoyl-CoA:NAD+ oxidoreductase (EC 1.1.1.35), encoded by peg.5754.
- ATP + CoA + H+ + fa12 => PPi + AMP + fa12coa in the cytosol. FACOAL170(anteiso) (EC 6.2.1.3), encoded by (peg.2054) or (peg.2058) or (peg.2227) or (peg.2732) or (peg.2737) or (peg.2738) or (peg.2747) or (peg.3345) or (peg.3502) or (peg.3525) or (peg.3610) or (peg.3697) or (peg.4291) or (peg.4296) or (peg.4322) or (peg.469) or (peg.5111) or (peg.553) or (peg.5983 and peg.5984) or (peg.6139) or (peg.6157) or (peg.6169) or (peg.6412) or (peg.7651) or (peg.8058) or (peg.8092) or (peg.8107) or (peg.8143) or (peg.8394) or (peg.924) or (peg.964).
- H2O [cytosol] + ATP [cytosol] + Cd2+ [cytosol] => ADP [cytosol] + Phosphate [cytosol] + H+ [cytosol] + Cd2+ [extracellular]. cadmium transport out via ABC system (EC 3.6.3.3, 3.6.3.46, 3.A.3.-.-), encoded by (peg.3896) or (peg.7054) or (peg.7734).
- H+ [extracellular] + K+ [extracellular] + Cd2+ [cytosol] <=> H+ [cytosol] + K+ [cytosol] + Cd2+ [extracellular]. cadminum transport out via antiport, encoded by (peg.1304) or (peg.4778) or (peg.4907).
- H2O [cytosol] + ATP [cytosol] + Amylotriose [extracellular] => ADP [cytosol] + Phosphate [cytosol] + H+ [cytosol] + Amylotriose [cytosol]. Maltotriose transport via ABC system (EC 3.6.3.18), encoded by peg.4062.
- Maltose + Amylotriose <=> D-Glucose + Maltotetraose in the cytosol. Amylomaltase (maltotriose) (EC 2.4.1.25, 2.4.1.8, 3.2.1.20), encoded by peg.416.
- D-Glucose <=> D-Fructose in the cytosol. xylose isomerase (EC 5.3.1.5), encoded by peg.793.
- Phosphate + H+ + TRHL <=> D-Glucose + beta-D-Glucose 1-phosphate in the cytosol. alpha,alpha-Trehalose:orthophosphate beta-D-glucosyltransferase (EC 2.4.1.64), encoded by peg.4695.
- Maltose + Maltotetraose <=> D-Glucose + Maltopentaose in the cytosol. Amylomaltase (maltotetraose) (EC 2.4.1.25, 2.4.1.8, 3.2.1.20), encoded by peg.416.
- Maltose + Maltopentaose <=> D-Glucose + Maltohexaose in the cytosol. Amylomaltase (maltopentaose) (EC 2.4.1.25, 2.4.1.8, 3.2.1.20), encoded by peg.416.
- Maltose + Maltohexaose <=> D-Glucose + Maltoheptaose in the cytosol. Amylomaltase (maltohexaose) (EC 2.4.1.25), encoded by peg.416.
- Ca2+ [cytosol] + H+ [extracellular] <=> Ca2+ [extracellular] + H+ [cytosol]. calcium transport in/out via proton antiporter (EC 2.A.19.-.-), encoded by peg.4145.
- UDP-N-acetylglucosamine + Phosphoenolpyruvate <=> Phosphate + H+ + UDP-N-acetylglucosamine enolpyruvate in the cytosol. Phosphoenolpyruvate:UDP-N-acetyl-D-glucosamine (EC 2.5.1.7), encoded by peg.702.
- NADPH + H+ + UDP-N-acetylglucosamine enolpyruvate => NADP + UDP-MurNAc in the cytosol. UDP-N-acetylmuramate:NADP+ oxidoreductase (EC 1.1.1.158, 1.3.1.98), encoded by peg.5107.
- S-Dihydroorotate + Ubiquinone-8 => Orotate + Ubiquinol-8 in the cytosol. dihydoorotic acid dehydrogenase (quinone8) (EC 1.3.3.1, 1.3.5.2), encoded by peg.6503.
- H2O [cytosol] + ATP [cytosol] + L-Methionine S-oxide [extracellular] => ADP [cytosol] + Phosphate [cytosol] + H+ [cytosol] + L-Methionine S-oxide [cytosol]. L-methionine S-oxide transport via ABC system, encoded by (peg.1652 and peg.2374 and peg.4872) or (peg.1652 and peg.2374 and peg.8544) or (peg.1652 and peg.4872 and peg.4873) or (peg.1652 and peg.4872 and peg.693) or (peg.1652 and peg.4872 and peg.7183) or (peg.1652 and peg.4872 and peg.8543) or (peg.1652 and peg.4873 and peg.8544) or (peg.1652 and peg.693 and peg.8544) or (peg.1652 and peg.7183 and peg.8544) or (peg.1652 and peg.8543 and peg.8544) or (peg.1662 and peg.2374 and peg.4872) or (peg.1662 and peg.2374 and peg.8544) or (peg.1662 and peg.4872 and peg.4873) or (peg.1662 and peg.4872 and peg.693) or (peg.1662 and peg.4872 and peg.7183) or (peg.1662 and peg.4872 and peg.8543) or (peg.1662 and peg.4873 and peg.8544) or (peg.1662 and peg.693 and peg.8544) or (peg.1662 and peg.7183 and peg.8544) or (peg.1662 and peg.8543 and peg.8544) or (peg.2374 and peg.3176 and peg.4872) or (peg.2374 and peg.3176 and peg.8544) or (peg.2374 and peg.4443 and peg.4872) or (peg.2374 and peg.4443 and peg.8544) or (peg.2374 and peg.4455 and peg.4872) or (peg.2374 and peg.4455 and peg.8544) or (peg.2374 and peg.4871 and peg.4872) or (peg.2374 and peg.4871 and peg.8544) or (peg.2374 and peg.4872 and peg.7251) or (peg.2374 and peg.4872 and peg.8542) or (peg.2374 and peg.7251 and peg.8544) or (peg.2374 and peg.8542 and peg.8544) or (peg.3176 and peg.4872 and peg.4873) or (peg.3176 and peg.4872 and peg.693) or (peg.3176 and peg.4872 and peg.7183) or (peg.3176 and peg.4872 and peg.8543) or (peg.3176 and peg.4873 and peg.8544) or (peg.3176 and peg.693 and peg.8544) or (peg.3176 and peg.7183 and peg.8544) or (peg.3176 and peg.8543 and peg.8544) or (peg.4443 and peg.4872 and peg.4873) or (peg.4443 and peg.4872 and peg.693) or (peg.4443 and peg.4872 and peg.7183) or (peg.4443 and peg.4872 and peg.8543) or (peg.4443 and peg.4873 and peg.8544) or (peg.4443 and peg.693 and peg.8544) or (peg.4443 and peg.7183 and peg.8544) or (peg.4443 and peg.8543 and peg.8544) or (peg.4455 and peg.4872 and peg.4873) or (peg.4455 and peg.4872 and peg.693) or (peg.4455 and peg.4872 and peg.7183) or (peg.4455 and peg.4872 and peg.8543) or (peg.4455 and peg.4873 and peg.8544) or (peg.4455 and peg.693 and peg.8544) or (peg.4455 and peg.7183 and peg.8544) or (peg.4455 and peg.8543 and peg.8544) or (peg.4871 and peg.4872 and peg.4873) or (peg.4871 and peg.4872 and peg.693) or (peg.4871 and peg.4872 and peg.7183) or (peg.4871 and peg.4872 and peg.8543) or (peg.4871 and peg.4873 and peg.8544) or (peg.4871 and peg.693 and peg.8544) or (peg.4871 and peg.7183 and peg.8544) or (peg.4871 and peg.8543 and peg.8544) or (peg.4872 and peg.4873 and peg.7251) or (peg.4872 and peg.4873 and peg.8542) or (peg.4872 and peg.693 and peg.7251) or (peg.4872 and peg.693 and peg.8542) or (peg.4872 and peg.7183 and peg.7251) or (peg.4872 and peg.7183 and peg.8542) or (peg.4872 and peg.7251 and peg.8543) or (peg.4872 and peg.8542 and peg.8543) or (peg.4873 and peg.7251 and peg.8544) or (peg.4873 and peg.8542 and peg.8544) or (peg.693 and peg.7251 and peg.8544) or (peg.693 and peg.8542 and peg.8544) or (peg.7183 and peg.7251 and peg.8544) or (peg.7183 and peg.8542 and peg.8544) or (peg.7251 and peg.8543 and peg.8544) or (peg.8542 and peg.8543 and peg.8544).
- FADH2 + Ubiquinone-8 => FAD + Ubiquinol-8 in the cytosol. succinate dehyrdogenase, encoded by (peg.444 and peg.445) or (peg.446 and peg.447).
- (R)-3-Hydroxybutanoate [extracellular] <=> (R)-3-Hydroxybutanoate [cytosol]. transport of (r)-3-hydroxybutanoate [extraorganism-cytosol](passive), encoded by peg.3938.
- NAD + (R)-3-Hydroxybutanoate <=> NADH + H+ + Acetoacetate in the cytosol. (R)-3-Hydroxybutanoate:NAD+ oxidoreductase (EC 1.1.1.30), encoded by peg.8659.
- H2O + (R)-3-((R)-3-Hydroxybutanoyloxy)butanoate <=> H+ + 2 (R)-3-Hydroxybutanoate in the cytosol. (R)-3-((R)-3-Hydroxybutanoyloxy)-butanoate hydroxybutanoylhydrolase (EC 3.1.1.22), encoded by peg.3212.
- (S)-Hydroxyhexanoyl-CoA <=> H2O + (2E)-Hexenoyl-CoA in the cytosol. (S)-Hydroxyhexanoyl-CoA hydro-lyase (EC 4.2.1.17), encoded by (peg.2051) or (peg.2422) or (peg.2735) or (peg.3519) or (peg.3611) or (peg.4101) or (peg.4294) or (peg.4321) or (peg.4330) or (peg.4339) or (peg.4341) or (peg.4875) or (peg.5754) or (peg.6492) or (peg.6894) or (peg.7174) or (peg.7376) or (peg.7378) or (peg.7644) or (peg.7993) or (peg.8154) or (peg.8193).
- NADH + H+ + (2E)-Hexenoyl-CoA => NAD + Hexanoyl-CoA in the cytosol. acyl-CoA dehydrogenase (hexanoyl-CoA) (EC 1.3.99.3), encoded by (peg.1639) or (peg.2729) or (peg.2734) or (peg.2746) or (peg.3613) or (peg.3693) or (peg.4393) or (peg.4488) or (peg.4494) or (peg.5756) or (peg.6143) or (peg.6148) or (peg.6522) or (peg.7146) or (peg.7326) or (peg.7633) or (peg.7647) or (peg.8153) or (peg.8155) or (peg.8168) or (peg.8651).
- NAD + NADPH <=> NADH + NADP in the cytosol. NADPH:NAD+ oxidoreductase (B-specific) (EC 1.6.1.2), encoded by (peg.3253) or (peg.3600) or (peg.3601) or (peg.3602) or (peg.7408) or (peg.7409) or (peg.7410).
- ATP + CoA + Propionate <=> ADP + Phosphate + Propionyl-CoA in the cytosol. Propanoate:CoA ligase (ADP-forming) (EC 6.2.1.13), encoded by (peg.2614 and peg.5808) or (peg.5750 and peg.5808) or (peg.5808 and peg.6147) or (peg.5808 and peg.6195) or (peg.5808 and peg.7881).
- H2O [cytosol] + ATP [cytosol] + Ni2+ [extracellular] => ADP [cytosol] + Phosphate [cytosol] + H+ [cytosol] + Ni2+ [cytosol]. Nickel-ABC transport (EC 3.6.3.24, 7.2.2.i), encoded by (peg.4558) or (peg.5071).
- H2O [cytosol] + ATP [cytosol] + gly-asp-L [extracellular] => ADP [cytosol] + Phosphate [cytosol] + H+ [cytosol] + gly-asp-L [cytosol]. Dipeptide transport via ABC system (gly-asp) (EC 3.6.3.23), encoded by (peg.1923) or (peg.1924) or (peg.1925) or (peg.1926) or (peg.1927) or (peg.1928) or (peg.4050) or (peg.4402) or (peg.4403) or (peg.5025) or (peg.7153) or (peg.8444) or (peg.8445) or (peg.8446) or (peg.8447) or (peg.8448).
- H2O [cytosol] + ATP [cytosol] + L-Cysteate [extracellular] => ADP [cytosol] + Phosphate [cytosol] + H+ [cytosol] + L-Cysteate [cytosol]. cysteate transport via ABC system, encoded by (peg.2528 and peg.2532) or (peg.2528 and peg.4370) or (peg.2528 and peg.4463) or (peg.2528 and peg.7941) or (peg.2528 and peg.920) or (peg.2532 and peg.2533) or (peg.2532 and peg.2534) or (peg.2532 and peg.2535) or (peg.2532 and peg.3396) or (peg.2532 and peg.4366) or (peg.2532 and peg.4367) or (peg.2532 and peg.4368) or (peg.2532 and peg.4464) or (peg.2532 and peg.4465) or (peg.2532 and peg.4466) or (peg.2532 and peg.4481) or (peg.2532 and peg.6487 and peg.6488) or (peg.2532 and peg.7942) or (peg.2532 and peg.7943) or (peg.2532 and peg.918) or (peg.2532 and peg.919) or (peg.2533 and peg.4370) or (peg.2533 and peg.4463) or (peg.2533 and peg.7941) or (peg.2533 and peg.920) or (peg.2534 and peg.4370) or (peg.2534 and peg.4463) or (peg.2534 and peg.7941) or (peg.2534 and peg.920) or (peg.2535 and peg.4370) or (peg.2535 and peg.4463) or (peg.2535 and peg.7941) or (peg.2535 and peg.920) or (peg.3396 and peg.4370) or (peg.3396 and peg.4463) or (peg.3396 and peg.7941) or (peg.3396 and peg.920) or (peg.4366 and peg.4370) or (peg.4366 and peg.4463) or (peg.4366 and peg.7941) or (peg.4366 and peg.920) or (peg.4367 and peg.4370) or (peg.4367 and peg.4463) or (peg.4367 and peg.7941) or (peg.4367 and peg.920) or (peg.4368 and peg.4370) or (peg.4368 and peg.4463) or (peg.4368 and peg.7941) or (peg.4368 and peg.920) or (peg.4370 and peg.4464) or (peg.4370 and peg.4465) or (peg.4370 and peg.4466) or (peg.4370 and peg.4481) or (peg.4370 and peg.6487 and peg.6488) or (peg.4370 and peg.7942) or (peg.4370 and peg.7943) or (peg.4370 and peg.918) or (peg.4370 and peg.919) or (peg.4463 and peg.4464) or (peg.4463 and peg.4465) or (peg.4463 and peg.4466) or (peg.4463 and peg.4481) or (peg.4463 and peg.6487 and peg.6488) or (peg.4463 and peg.7942) or (peg.4463 and peg.7943) or (peg.4463 and peg.918) or (peg.4463 and peg.919) or (peg.4464 and peg.7941) or (peg.4464 and peg.920) or (peg.4465 and peg.7941) or (peg.4465 and peg.920) or (peg.4466 and peg.7941) or (peg.4466 and peg.920) or (peg.4481 and peg.7941) or (peg.4481 and peg.920) or (peg.6487 and peg.6488 and peg.7941) or (peg.6487 and peg.6488 and peg.920) or (peg.7941 and peg.7942) or (peg.7941 and peg.7943) or (peg.7941 and peg.918) or (peg.7941 and peg.919) or (peg.7942 and peg.920) or (peg.7943 and peg.920) or (peg.918 and peg.920) or (peg.919 and peg.920).
- H2O [cytosol] + ATP [cytosol] + Hg2+ [cytosol] => ADP [cytosol] + Phosphate [cytosol] + H+ [cytosol] + Hg2+ [extracellular]. Mercury (Hg+2) ABC transporter, encoded by (peg.3896) or (peg.7054) or (peg.7734).
- H2O [cytosol] + ATP [cytosol] + Ferrichrome [extracellular] => ADP [cytosol] + Phosphate [cytosol] + H+ [cytosol] + Ferrichrome [cytosol]. Ferrichrome ABC transport, encoded by (peg.2088) or (peg.6650 and peg.6652 and peg.6653).
- H2O [cytosol] + ATP [cytosol] + butanesulfonate [extracellular] => ADP [cytosol] + Phosphate [cytosol] + H+ [cytosol] + butanesulfonate [cytosol]. butanesulfonate transport via ABC system, encoded by (peg.2528 and peg.2532) or (peg.2528 and peg.4370) or (peg.2528 and peg.4463) or (peg.2528 and peg.7941) or (peg.2528 and peg.920) or (peg.2532 and peg.2533) or (peg.2532 and peg.2534) or (peg.2532 and peg.2535) or (peg.2532 and peg.3396) or (peg.2532 and peg.4366) or (peg.2532 and peg.4367) or (peg.2532 and peg.4368) or (peg.2532 and peg.4464) or (peg.2532 and peg.4465) or (peg.2532 and peg.4466) or (peg.2532 and peg.4481) or (peg.2532 and peg.6487 and peg.6488) or (peg.2532 and peg.7942) or (peg.2532 and peg.7943) or (peg.2532 and peg.918) or (peg.2532 and peg.919) or (peg.2533 and peg.4370) or (peg.2533 and peg.4463) or (peg.2533 and peg.7941) or (peg.2533 and peg.920) or (peg.2534 and peg.4370) or (peg.2534 and peg.4463) or (peg.2534 and peg.7941) or (peg.2534 and peg.920) or (peg.2535 and peg.4370) or (peg.2535 and peg.4463) or (peg.2535 and peg.7941) or (peg.2535 and peg.920) or (peg.3396 and peg.4370) or (peg.3396 and peg.4463) or (peg.3396 and peg.7941) or (peg.3396 and peg.920) or (peg.4366 and peg.4370) or (peg.4366 and peg.4463) or (peg.4366 and peg.7941) or (peg.4366 and peg.920) or (peg.4367 and peg.4370) or (peg.4367 and peg.4463) or (peg.4367 and peg.7941) or (peg.4367 and peg.920) or (peg.4368 and peg.4370) or (peg.4368 and peg.4463) or (peg.4368 and peg.7941) or (peg.4368 and peg.920) or (peg.4370 and peg.4464) or (peg.4370 and peg.4465) or (peg.4370 and peg.4466) or (peg.4370 and peg.4481) or (peg.4370 and peg.6487 and peg.6488) or (peg.4370 and peg.7942) or (peg.4370 and peg.7943) or (peg.4370 and peg.918) or (peg.4370 and peg.919) or (peg.4463 and peg.4464) or (peg.4463 and peg.4465) or (peg.4463 and peg.4466) or (peg.4463 and peg.4481) or (peg.4463 and peg.6487 and peg.6488) or (peg.4463 and peg.7942) or (peg.4463 and peg.7943) or (peg.4463 and peg.918) or (peg.4463 and peg.919) or (peg.4464 and peg.7941) or (peg.4464 and peg.920) or (peg.4465 and peg.7941) or (peg.4465 and peg.920) or (peg.4466 and peg.7941) or (peg.4466 and peg.920) or (peg.4481 and peg.7941) or (peg.4481 and peg.920) or (peg.6487 and peg.6488 and peg.7941) or (peg.6487 and peg.6488 and peg.920) or (peg.7941 and peg.7942) or (peg.7941 and peg.7943) or (peg.7941 and peg.918) or (peg.7941 and peg.919) or (peg.7942 and peg.920) or (peg.7943 and peg.920) or (peg.918 and peg.920) or (peg.919 and peg.920).
- O2 + FMNH2 + butanesulfonate => H2O + FMN + Sulfite + Butanal in the cytosol. FMNH2-dependent monooxygenase (butanesulfonate) (EC 1.14.14.5), encoded by (peg.1643) or (peg.6489) or (peg.922).
- ATP + GTP <=> AMP + Guanosine 5'-triphosphate,3'-diphosphate in the cytosol. ATP:GTP 3'-pyrophosphotransferase (EC 2.7.6.5), encoded by (peg.4961) or (peg.5775).
- H+ [extracellular] + D-Mucic acid [extracellular] <=> H+ [cytosol] + D-Mucic acid [cytosol]. galactarate transport in via proton symport (EC 2.A.3.1.-), encoded by peg.3789.
- H2O [cytosol] + ATP [cytosol] + hexanesulfonate [extracellular] => ADP [cytosol] + Phosphate [cytosol] + H+ [cytosol] + hexanesulfonate [cytosol]. hexanesulfonate transport via ABC system, encoded by (peg.2528 and peg.2532) or (peg.2528 and peg.4370) or (peg.2528 and peg.4463) or (peg.2528 and peg.7941) or (peg.2528 and peg.920) or (peg.2532 and peg.2533) or (peg.2532 and peg.2534) or (peg.2532 and peg.2535) or (peg.2532 and peg.3396) or (peg.2532 and peg.4366) or (peg.2532 and peg.4367) or (peg.2532 and peg.4368) or (peg.2532 and peg.4464) or (peg.2532 and peg.4465) or (peg.2532 and peg.4466) or (peg.2532 and peg.4481) or (peg.2532 and peg.6487 and peg.6488) or (peg.2532 and peg.7942) or (peg.2532 and peg.7943) or (peg.2532 and peg.918) or (peg.2532 and peg.919) or (peg.2533 and peg.4370) or (peg.2533 and peg.4463) or (peg.2533 and peg.7941) or (peg.2533 and peg.920) or (peg.2534 and peg.4370) or (peg.2534 and peg.4463) or (peg.2534 and peg.7941) or (peg.2534 and peg.920) or (peg.2535 and peg.4370) or (peg.2535 and peg.4463) or (peg.2535 and peg.7941) or (peg.2535 and peg.920) or (peg.3396 and peg.4370) or (peg.3396 and peg.4463) or (peg.3396 and peg.7941) or (peg.3396 and peg.920) or (peg.4366 and peg.4370) or (peg.4366 and peg.4463) or (peg.4366 and peg.7941) or (peg.4366 and peg.920) or (peg.4367 and peg.4370) or (peg.4367 and peg.4463) or (peg.4367 and peg.7941) or (peg.4367 and peg.920) or (peg.4368 and peg.4370) or (peg.4368 and peg.4463) or (peg.4368 and peg.7941) or (peg.4368 and peg.920) or (peg.4370 and peg.4464) or (peg.4370 and peg.4465) or (peg.4370 and peg.4466) or (peg.4370 and peg.4481) or (peg.4370 and peg.6487 and peg.6488) or (peg.4370 and peg.7942) or (peg.4370 and peg.7943) or (peg.4370 and peg.918) or (peg.4370 and peg.919) or (peg.4463 and peg.4464) or (peg.4463 and peg.4465) or (peg.4463 and peg.4466) or (peg.4463 and peg.4481) or (peg.4463 and peg.6487 and peg.6488) or (peg.4463 and peg.7942) or (peg.4463 and peg.7943) or (peg.4463 and peg.918) or (peg.4463 and peg.919) or (peg.4464 and peg.7941) or (peg.4464 and peg.920) or (peg.4465 and peg.7941) or (peg.4465 and peg.920) or (peg.4466 and peg.7941) or (peg.4466 and peg.920) or (peg.4481 and peg.7941) or (peg.4481 and peg.920) or (peg.6487 and peg.6488 and peg.7941) or (peg.6487 and peg.6488 and peg.920) or (peg.7941 and peg.7942) or (peg.7941 and peg.7943) or (peg.7941 and peg.918) or (peg.7941 and peg.919) or (peg.7942 and peg.920) or (peg.7943 and peg.920) or (peg.918 and peg.920) or (peg.919 and peg.920).
- O2 + FMNH2 + hexanesulfonate => H2O + FMN + Sulfite + hexanal in the cytosol. FMN-dependent monooxygenase (hexanesulfonate), encoded by (peg.1643) or (peg.6489) or (peg.922).
- H+ [extracellular] + D-Galacturonate [extracellular] <=> H+ [cytosol] + D-Galacturonate [cytosol]. galacturonate transport in via proton symport (EC 2.A.1.14.-), encoded by peg.3786.
- H+ [extracellular] + L-Lactate [extracellular] <=> H+ [cytosol] + L-Lactate [cytosol]. L-lactate reversible transport via proton symport, encoded by peg.5699.
- NADP + Protein dithiol <=> NADPH + H+ + Protein disulfide in the cytosol. NADPH:protein-disulfide oxidoreductase (EC 1.8.1.8), encoded by peg.646.
- ATP + NH3 + Undecaprenyl-diphospho-N-acetylmuramoyl-(N-acetylglucosamine)-L-alanyl-D-glutamyl-L-lysyl-D-alanyl-D-alanine => ADP + Phosphate + H+ + Undecaprenyl-diphospho-N-acetylmuramoyl-(N-acetylglucosamine)-L-alanyl-D-glutaminyl-L-lysyl-D-alanyl-D-alanine in the cytosol. Undecaprenyl-diphospho-N-acetylmuramoyl-(N-acetylglucosamine)- (EC 6.3.1.2), encoded by peg.5626.
- H2O [cytosol] + ATP [cytosol] + L-alanylglycine [extracellular] => ADP [cytosol] + Phosphate [cytosol] + H+ [cytosol] + L-alanylglycine [cytosol]. Dipeptide transport via ABC system (ala-gly) (EC 3.6.3.23, 3.A.1.5.-), encoded by (peg.1923) or (peg.1924) or (peg.1925) or (peg.1926) or (peg.1927) or (peg.1928) or (peg.4050) or (peg.4402) or (peg.4403) or (peg.5025) or (peg.7153) or (peg.8444) or (peg.8445) or (peg.8446) or (peg.8447) or (peg.8448).
- H2O [cytosol] + ATP [cytosol] + MOPS [extracellular] => ADP [cytosol] + Phosphate [cytosol] + H+ [cytosol] + MOPS [cytosol]. MOPS transport via ABC system, encoded by (peg.2528 and peg.2532) or (peg.2528 and peg.4370) or (peg.2528 and peg.4463) or (peg.2528 and peg.7941) or (peg.2528 and peg.920) or (peg.2532 and peg.2533) or (peg.2532 and peg.2534) or (peg.2532 and peg.2535) or (peg.2532 and peg.3396) or (peg.2532 and peg.4366) or (peg.2532 and peg.4367) or (peg.2532 and peg.4368) or (peg.2532 and peg.4464) or (peg.2532 and peg.4465) or (peg.2532 and peg.4466) or (peg.2532 and peg.4481) or (peg.2532 and peg.6487 and peg.6488) or (peg.2532 and peg.7942) or (peg.2532 and peg.7943) or (peg.2532 and peg.918) or (peg.2532 and peg.919) or (peg.2533 and peg.4370) or (peg.2533 and peg.4463) or (peg.2533 and peg.7941) or (peg.2533 and peg.920) or (peg.2534 and peg.4370) or (peg.2534 and peg.4463) or (peg.2534 and peg.7941) or (peg.2534 and peg.920) or (peg.2535 and peg.4370) or (peg.2535 and peg.4463) or (peg.2535 and peg.7941) or (peg.2535 and peg.920) or (peg.3396 and peg.4370) or (peg.3396 and peg.4463) or (peg.3396 and peg.7941) or (peg.3396 and peg.920) or (peg.4366 and peg.4370) or (peg.4366 and peg.4463) or (peg.4366 and peg.7941) or (peg.4366 and peg.920) or (peg.4367 and peg.4370) or (peg.4367 and peg.4463) or (peg.4367 and peg.7941) or (peg.4367 and peg.920) or (peg.4368 and peg.4370) or (peg.4368 and peg.4463) or (peg.4368 and peg.7941) or (peg.4368 and peg.920) or (peg.4370 and peg.4464) or (peg.4370 and peg.4465) or (peg.4370 and peg.4466) or (peg.4370 and peg.4481) or (peg.4370 and peg.6487 and peg.6488) or (peg.4370 and peg.7942) or (peg.4370 and peg.7943) or (peg.4370 and peg.918) or (peg.4370 and peg.919) or (peg.4463 and peg.4464) or (peg.4463 and peg.4465) or (peg.4463 and peg.4466) or (peg.4463 and peg.4481) or (peg.4463 and peg.6487 and peg.6488) or (peg.4463 and peg.7942) or (peg.4463 and peg.7943) or (peg.4463 and peg.918) or (peg.4463 and peg.919) or (peg.4464 and peg.7941) or (peg.4464 and peg.920) or (peg.4465 and peg.7941) or (peg.4465 and peg.920) or (peg.4466 and peg.7941) or (peg.4466 and peg.920) or (peg.4481 and peg.7941) or (peg.4481 and peg.920) or (peg.6487 and peg.6488 and peg.7941) or (peg.6487 and peg.6488 and peg.920) or (peg.7941 and peg.7942) or (peg.7941 and peg.7943) or (peg.7941 and peg.918) or (peg.7941 and peg.919) or (peg.7942 and peg.920) or (peg.7943 and peg.920) or (peg.918 and peg.920) or (peg.919 and peg.920).
- (S)-Hydroxydecanoyl-CoA <=> H2O + (2E)-Decenoyl-CoA in the cytosol. (S)-Hydroxydecanoyl-CoA hydro-lyase (EC 4.2.1.17), encoded by (peg.2051) or (peg.2422) or (peg.2735) or (peg.3519) or (peg.3611) or (peg.4101) or (peg.4294) or (peg.4321) or (peg.4330) or (peg.4339) or (peg.4341) or (peg.4875) or (peg.5754) or (peg.6492) or (peg.6894) or (peg.7174) or (peg.7376) or (peg.7378) or (peg.7644) or (peg.7993) or (peg.8154) or (peg.8193).
- NADH + H+ + (2E)-Decenoyl-CoA => NAD + Decanoyl-CoA in the cytosol. acyl-CoA dehydrogenase (decanoyl-CoA) (EC 1.3.99.3), encoded by (peg.1639) or (peg.2729) or (peg.2734) or (peg.2746) or (peg.3613) or (peg.3693) or (peg.4393) or (peg.4488) or (peg.4494) or (peg.5756) or (peg.6143) or (peg.6148) or (peg.6522) or (peg.7146) or (peg.7326) or (peg.7633) or (peg.7647) or (peg.8153) or (peg.8155) or (peg.8168) or (peg.8651).
- H2O + 4-(Phosphonooxy)-threonine => Phosphate + H+ + 4-Hydroxy-L-threonine in the cytosol. O-Phospho-4-hydroxy-L-threonine phospho-lyase (adding water) (EC 4.2.3.1), encoded by peg.2314.
- H2O + 4-Guanidinobutanamide => NH3 + 4-Guanidinobutanoate in the cytosol. 4-Guanidinobutanamide amidohydrolase (EC 3.5.1.4), encoded by peg.4667.
- H2O + Guanosine 3',5'-bis(diphosphate) => PPi + GDP in the cytosol. Guanosine-3',5'-bis(diphosphate) 3'-pyrophosphohydrolase (EC 3.1.7.2), encoded by peg.4961.
- H2O [cytosol] + ATP [cytosol] + Cbl [extracellular] => ADP [cytosol] + Phosphate [cytosol] + H+ [cytosol] + Cbl [cytosol]. Cob(1)alamin transport via ABC system (EC 3.6.3.33), encoded by peg.1720 and peg.1726.
- H+ [extracellular] + Deoxyinosine [extracellular] <=> H+ [cytosol] + Deoxyinosine [cytosol]. deoxyinosine transport in via proton symport, encoded by peg.8431.
- H2O + H+ + 2-Phenylacetamide <=> NH3 + PACT in the cytosol. 2-phenylacetamide amidohydrolase (EC 3.5.1.4), encoded by peg.4667.
- ATP + CoA + PACT => PPi + AMP + Phenylacetyl-CoA in the cytosol. Phenylacetate:CoA ligase (EC 6.2.1.30), encoded by peg.775.
- 0.5 O2 [cytosol] + 2.5 H+ [cytosol] + Ubiquinol-8 [cytosol] => H2O [cytosol] + 2.5 H+ [extracellular] + Ubiquinone-8 [cytosol]. cytochrome oxidase bo3 (ubiquinol-8: 2.5 protons), encoded by (peg.2211) or (peg.2212) or (peg.2213) or (peg.2214) or (peg.447) or (peg.6240 and peg.6241) or (peg.721 and peg.722) or (peg.7260) or (peg.7261).
- 0.5 O2 [cytosol] + 6 H+ [cytosol] + 2 Cytochrome c2+ [cytosol] <=> H2O [cytosol] + 4 H+ [extracellular] + 2 Cytochrome c3+ [cytosol]. cytochrome-c oxidase (H+/e- = 2) (EC 1.9.3.1), encoded by (peg.2509 and peg.4516) or (peg.4433 and peg.4516) or (peg.4516 and peg.4517) or (peg.4516 and peg.7239).
- H2O [cytosol] + ATP [cytosol] + H2S2O3 [extracellular] => ADP [cytosol] + Phosphate [cytosol] + H+ [cytosol] + H2S2O3 [cytosol]. Thiosulfate-ABC transport (EC 3.6.3.25, 7.3.2.d), encoded by (peg.2790) or (peg.6460) or (peg.6463).
- H2O + D-O-Phosphoserine => Phosphate + H+ + D-Serine in the cytosol. D-O-Phosphoserine phosphohydrolase (EC 3.1.3.3), encoded by peg.3476.
- H2O [cytosol] + ATP [cytosol] + Gly-Met [extracellular] => ADP [cytosol] + Phosphate [cytosol] + H+ [cytosol] + Gly-Met [cytosol]. Dipeptide transport via ABC system (gly-met) (EC 3.6.3.23, 3.A.1.5.-), encoded by (peg.1923) or (peg.1924) or (peg.1925) or (peg.1926) or (peg.1927) or (peg.1928) or (peg.4050) or (peg.4402) or (peg.4403) or (peg.5025) or (peg.7153) or (peg.8444) or (peg.8445) or (peg.8446) or (peg.8447) or (peg.8448).
- H+ [extracellular] + Uracil [extracellular] <=> H+ [cytosol] + Uracil [cytosol]. Uracil ion-coupled transport (EC 2.A.40.-.-), encoded by peg.2761.
- H2O + Allantoate <=> Urea + Ureidoglycolate in the cytosol. Allantoate amidinohydrolase (EC 3.5.3.4), encoded by (peg.4655) or (peg.5301) or (peg.6260) or (peg.7955).
- Urea [extracellular] <=> Urea [cytosol]. Urea transport via facilitate diffusion, encoded by peg.3798.
- H2O + 2 H+ + Ureidoglycolate => CO2 + 2 NH3 + Glyoxalate in the cytosol. Ureidoglycolate amidohydrolase (decarboxylating) (EC 3.5.1.116, 3.5.3.19), encoded by (peg.5300) or (peg.6261).
- UDP-N-acetylglucosamine <=> UDP-N-acetyl-D-galactosamine in the cytosol. UDP-N-acetyl-D-glucosamine 4-epimerase (EC 5.1.3.7), encoded by (peg.2266) or (peg.3785) or (peg.3792) or (peg.4198) or (peg.7607) or (peg.7659).
- NAD + (S)-Hydroxyhexanoyl-CoA <=> NADH + H+ + 3-Oxohexanoyl-CoA in the cytosol. (S)-Hydroxyhexanoyl-CoA:NAD+ oxidoreductase (EC 1.1.1.35), encoded by peg.5754.
- H+ [extracellular] + Deoxyadenosine [extracellular] <=> H+ [cytosol] + Deoxyadenosine [cytosol]. DADNt2, encoded by peg.8431.
- H2O [cytosol] + ATP [cytosol] + Ala-His [extracellular] => ADP [cytosol] + Phosphate [cytosol] + H+ [cytosol] + Ala-His [cytosol]. Dipeptide transport via ABC system (ala-his) (EC 3.6.3.23, 3.A.1.5.-), encoded by (peg.1923) or (peg.1924) or (peg.1925) or (peg.1926) or (peg.1927) or (peg.1928) or (peg.4050) or (peg.4402) or (peg.4403) or (peg.5025) or (peg.7153) or (peg.8444) or (peg.8445) or (peg.8446) or (peg.8447) or (peg.8448).